A KEGG organism pathway
Organism: Nitratidesulfovibrio vulgaris DP4 (Prokaryotes > Bacteria > Thermodesulfobacteriota > Nitratidesulfovibrio)
The steps and any description are KEGG's general ones. This genome's genes are matched to them by orthology.

Reaction sequence 1
(1) IMP => Xanthosine 5'-phosphate. IMP + NAD+ + H2O <=> Xanthosine 5'-phosphate + NADH + H+ (R01130, EC 1.1.1.205). Catalysed by IMP dehydrogenase: Dvul_1949.
(2) Xanthosine 5'-phosphate => GMP. ATP + Xanthosine 5'-phosphate + Ammonia <=> AMP + Diphosphate + GMP (R01230, EC 6.3.5.2). Catalysed by GMP synthase (glutamine-hydrolysing): Dvul_1950. Alternatively: ATP + Xanthosine 5'-phosphate + L-Glutamine + H2O <=> AMP + Diphosphate + GMP + L-Glutamate (R01231, EC 6.3.5.2). Catalysed by GMP synthase (glutamine-hydrolysing): Dvul_1950.
(3) GMP <=> GDP. ATP + GMP <=> ADP + GDP (R00332, EC 2.7.4.8). Catalysed by guanylate kinase: Dvul_2084.
(4) GDP <=> GTP. ATP + GDP <=> ADP + GTP (R00330, EC 2.7.4.6). Catalysed by nucleoside-diphosphate kinase: Dvul_0925.

Reaction sequence 2
(1) UMP <=> UDP. ATP + UMP <=> ADP + UDP (R00158, EC 2.7.4.22). Catalysed by uridylate kinase: Dvul_2111.
(2) UDP <=> UTP. ATP + UDP <=> ADP + UTP (R00156, EC 2.7.4.6). Catalysed by nucleoside-diphosphate kinase: Dvul_0925.
(3) UTP => CTP. ATP + UTP + Ammonia <=> ADP + Orthophosphate + CTP (R00571, EC 6.3.4.2). Catalysed by CTP synthase: Dvul_1511. Alternatively: ATP + UTP + L-Glutamine + H2O <=> ADP + Orthophosphate + CTP + L-Glutamate (R00573, EC 6.3.4.2). Catalysed by CTP synthase: Dvul_1511.
(4) CTP <=> CDP. ATP + CDP <=> ADP + CTP (R00570, EC 2.7.4.6). Catalysed by nucleoside-diphosphate kinase: Dvul_0925.

Reaction sequence 3
(1) IMP => N6-(1,2-Dicarboxyethyl)-AMP. GTP + IMP + L-Aspartate <=> GDP + Orthophosphate + N6-(1,2-Dicarboxyethyl)-AMP (R01135, EC 6.3.4.4). Catalysed by adenylosuccinate synthase: Dvul_0183.
(2) N6-(1,2-Dicarboxyethyl)-AMP => AMP. N6-(1,2-Dicarboxyethyl)-AMP <=> Fumarate + AMP (R01083, EC 4.3.2.2). Catalysed by adenylosuccinate lyase: Dvul_0426.
(3) AMP <=> ADP. ATP + AMP <=> 2 ADP (R00127, EC 2.7.4.3). Catalysed by adenylate kinase: Dvul_1235.
(4) ADP <=> ATP. ATP + NDP <=> ADP + Nucleoside triphosphate (R00331, EC 2.7.4.6). Catalysed by nucleoside-diphosphate kinase: Dvul_0925.

Reaction sequence 4
(1) ADP => dADP. dADP + Thioredoxin disulfide + H2O <=> Thioredoxin + ADP (R02017, EC 1.17.4.1). Catalysed by ribonucleoside-diphosphate reductase alpha chain: Dvul_0018.
(2) dADP <=> dATP. ATP + dADP <=> ADP + dATP (R01137, EC 2.7.4.6). Catalysed by nucleoside-diphosphate kinase: Dvul_0925.
(3) New starting compound: GDP => dGDP. dGDP + Thioredoxin disulfide + H2O <=> GDP + Thioredoxin (R02019, EC 1.17.4.1). Catalysed by ribonucleoside-diphosphate reductase alpha chain: Dvul_0018.
(4) dGDP <=> dGTP. ATP + dGDP <=> ADP + dGTP (R01857, EC 2.7.4.6). Catalysed by nucleoside-diphosphate kinase: Dvul_0925.
(5) New starting compound: CDP => dCDP. dCDP + Thioredoxin disulfide + H2O <=> Thioredoxin + CDP (R02024, EC 1.17.4.1). Catalysed by ribonucleoside-diphosphate reductase alpha chain: Dvul_0018.
(6) dCDP <=> dCTP. ATP + dCDP <=> ADP + dCTP (R02326, EC 2.7.4.6). Catalysed by nucleoside-diphosphate kinase: Dvul_0925.
(7) New starting compound: UDP <=> dUDP. dUDP + Thioredoxin disulfide + H2O <=> Thioredoxin + UDP (R02018, EC 1.17.4.1). Catalysed by ribonucleoside-diphosphate reductase alpha chain: Dvul_0018.
(8) dUDP <=> dUTP. ATP + dUDP <=> ADP + dUTP (R02331, EC 2.7.4.6). Catalysed by nucleoside-diphosphate kinase: Dvul_0925.

Reaction sequence 5
(1) UDP <=> dUDP. Reaction R02018 (Dvul_0018), as in step 7 of reaction sequence 4.
(2) dUDP <=> dUTP. Reaction R02331 (Dvul_0925), as in step 8 of reaction sequence 4.
(3) dUTP => dUMP. dUTP + H2O <=> dUMP + Diphosphate (R02100, EC 3.6.1.23). Catalysed by dUTP diphosphatase: Dvul_0913.
(4) dUMP => dTMP. 5,10-Methylenetetrahydrofolate + dUMP + NADPH + H+ <=> Tetrahydrofolate + dTMP + NADP+ (R06613, EC 2.1.1.148). Catalysed by thymidylate synthase (FAD): Dvul_0990.
(5) dTMP => dTDP. ATP + dTMP <=> ADP + dTDP (R02094, EC 2.7.4.9). Catalysed by dTMP kinase: Dvul_1092.
(6) dTDP <=> dTTP. ATP + dTDP <=> ADP + dTTP (R02093, EC 2.7.4.6). Catalysed by nucleoside-diphosphate kinase: Dvul_0925.

Reaction sequence 6 (genes listed for only part of it)
(1) AMP => IMP. Reaction R00181. No gene is listed for this step.
(2) IMP => Inosine. IMP + H2O <=> Inosine + Orthophosphate (R01126, EC 3.1.3.5). Catalysed by 5'/3'-nucleotidase: Dvul_1090.
(3) From the substrate of step 1: AMP => Adenosine. AMP + H2O <=> Adenosine + Orthophosphate (R00183, EC 3.1.3.5). Catalysed by 5'/3'-nucleotidase: Dvul_1090.
(4) Adenosine => Inosine. Adenosine + H2O <=> Inosine + Ammonia (R01560, EC 3.5.4.4). Catalysed by purine-nucleoside/S-methyl-5'-thioadenosine phosphorylase / adenosine deaminase: Dvul_2619.
(5) Inosine <=> Hypoxanthine. Inosine + Orthophosphate <=> Hypoxanthine + alpha-D-Ribose 1-phosphate (R01863, EC 2.4.2.1). Catalysed by purine-nucleoside phosphorylase: Dvul_1011; purine-nucleoside/S-methyl-5'-thioadenosine phosphorylase / adenosine deaminase: Dvul_2619.
(6) Hypoxanthine => Xanthine. Reaction R01768 or R01769. No gene is listed for this step.
(7) Xanthine => Urate. Reaction R02103 or R02107. No gene is listed for this step.

Reaction sequence 7 (genes listed for only part of it)
(1) GMP => Guanosine. GMP + H2O <=> Guanosine + Orthophosphate (R01227, EC 3.1.3.5). Catalysed by 5'/3'-nucleotidase: Dvul_1090.
(2) Guanosine <=> Guanine. Guanosine + Orthophosphate <=> Guanine + alpha-D-Ribose 1-phosphate (R02147, EC 2.4.2.1). Catalysed by purine-nucleoside phosphorylase: Dvul_1011; purine-nucleoside/S-methyl-5'-thioadenosine phosphorylase / adenosine deaminase: Dvul_2619.
(3) Guanine => Xanthine. Reaction R01676. No gene is listed for this step.
(4) Xanthine => Urate. Reaction R02103 or R02107. No gene is listed for this step.

Further reactions
  Adenine => Hypoxanthine. Adenine + H2O <=> Hypoxanthine + Ammonia (R01244, EC 3.5.4.2). Catalysed by adenine deaminase: Dvul_2495.
  Hypoxanthine => IMP. IMP + Diphosphate <=> Hypoxanthine + 5-Phospho-alpha-D-ribose 1-diphosphate (R01132, EC 2.4.2.8). Catalysed by hypoxanthine phosphoribosyltransferase: Dvul_1545.
  dGMP => Deoxyguanosine. dGMP + H2O <=> Deoxyguanosine + Orthophosphate (R01968, EC 3.1.3.5). Catalysed by 5'/3'-nucleotidase: Dvul_1090.
  Deoxyguanosine <=> Guanine. Deoxyguanosine + Orthophosphate <=> Guanine + 2-Deoxy-D-ribose 1-phosphate (R01969, EC 2.4.2.1). Catalysed by purine-nucleoside phosphorylase: Dvul_1011.
  Guanine => GMP. GMP + Diphosphate <=> Guanine + 5-Phospho-alpha-D-ribose 1-diphosphate (R01229, EC 2.4.2.22, 2.4.2.8). Catalysed by hypoxanthine phosphoribosyltransferase: Dvul_1545; xanthine phosphoribosyltransferase: Dvul_1928.
  dGMP <=> dGDP. ATP + dGMP <=> ADP + dGDP (R02090, EC 2.7.4.8). Catalysed by guanylate kinase: Dvul_2084.
  Uracil => UMP. UMP + Diphosphate <=> Uracil + 5-Phospho-alpha-D-ribose 1-diphosphate (R00966, EC 2.4.2.9). Catalysed by uracil phosphoribosyltransferase: Dvul_1968; pyrimidine operon attenuation protein / uracil phosphoribosyltransferase: Dvul_1686.
  UMP => Uridine. UMP + H2O <=> Uridine + Orthophosphate (R00963, EC 3.1.3.5). Catalysed by 5'/3'-nucleotidase: Dvul_1090.
  CMP => Cytidine. CMP + H2O <=> Cytidine + Orthophosphate (R00511, EC 3.1.3.5). Catalysed by 5'/3'-nucleotidase: Dvul_1090.
  CMP <=> CDP. ATP + CMP <=> ADP + CDP (R00512, EC 2.7.4.25). Catalysed by CMP/dCMP kinase: Dvul_1965.
  dCMP => dUMP. dCMP + H2O <=> dUMP + Ammonia (R01663, EC 3.5.4.12). Catalysed by dCMP deaminase: Dvul_1855.
  dUMP => dUDP. ATP + dUMP <=> ADP + dUDP (R02098, EC 2.7.4.9). Catalysed by dTMP kinase: Dvul_1092.
  dUMP => Deoxyuridine. dUMP + H2O <=> Deoxyuridine + Orthophosphate (R02102, EC 3.1.3.5). Catalysed by 5'/3'-nucleotidase: Dvul_1090.
  dCMP => Deoxycytidine. dCMP + H2O <=> Deoxycytidine + Orthophosphate (R01664, EC 3.1.3.5). Catalysed by 5'/3'-nucleotidase: Dvul_1090.
  dCMP <=> dCDP. ATP + dCMP <=> ADP + dCDP (R01665, EC 2.7.4.25). Catalysed by CMP/dCMP kinase: Dvul_1965.
  dTMP => Thymidine. dTMP + H2O <=> Thymidine + Orthophosphate (R01569, EC 3.1.3.5). Catalysed by 5'/3'-nucleotidase: Dvul_1090.
  dTTP => dTMP. dTTP + H2O <=> dTMP + Diphosphate (R11323, EC 3.6.1.9, 3.6.1.-). Catalysed by nucleoside triphosphate diphosphatase: Dvul_1871; nucleoside triphosphate pyrophosphatase: Dvul_2414.
  Adenosine <=> AMP. ATP + Adenosine <=> ADP + AMP (R00185, EC 2.7.1.20). Catalysed by adenosine kinase: Dvul_2001.
  Adenosine <=> Adenine. Adenosine + Orthophosphate <=> Adenine + alpha-D-Ribose 1-phosphate (R01561, EC 2.4.2.1). Catalysed by purine-nucleoside phosphorylase: Dvul_1011; purine-nucleoside/S-methyl-5'-thioadenosine phosphorylase / adenosine deaminase: Dvul_2619.
  Xanthine => Xanthosine 5'-phosphate. Xanthosine 5'-phosphate + Diphosphate <=> Xanthine + 5-Phospho-alpha-D-ribose 1-diphosphate (R02142, EC 2.4.2.22, 2.4.2.8). Catalysed by hypoxanthine phosphoribosyltransferase: Dvul_1545; xanthine phosphoribosyltransferase: Dvul_1928.
  Xanthosine 5'-phosphate => Xanthosine. Xanthosine 5'-phosphate + H2O <=> Xanthosine + Orthophosphate (R02719, EC 3.1.3.5). Catalysed by 5'/3'-nucleotidase: Dvul_1090.
  Xanthosine <=> Xanthine. Xanthosine + Orthophosphate <=> Xanthine + alpha-D-Ribose 1-phosphate (R02297, EC 2.4.2.1). Catalysed by purine-nucleoside phosphorylase: Dvul_1011.
  ATP => AMP. ATP + H2O <=> AMP + Diphosphate (R00087, EC 3.6.1.9). Catalysed by nucleoside triphosphate diphosphatase: Dvul_1871.
  ATP => dATP. ATP + Formate <=> dATP + CO2 + H2O (R11634, EC 1.1.98.6). Catalysed by ribonucleoside-triphosphate reductase (formate): Dvul_0421, Dvul_2681.
  GTP => GMP. GTP + H2O <=> GMP + Diphosphate (R00426, EC 3.6.1.9). Catalysed by nucleoside triphosphate diphosphatase: Dvul_1871.
  GTP => dGTP. GTP + Formate <=> dGTP + CO2 + H2O (R11633, EC 1.1.98.6). Catalysed by ribonucleoside-triphosphate reductase (formate): Dvul_0421, Dvul_2681.
  UTP => UMP. UTP + H2O <=> UMP + Diphosphate (R00662, EC 3.6.1.9, 3.6.1.-). Catalysed by nucleoside triphosphate diphosphatase: Dvul_1871; nucleoside triphosphate pyrophosphatase: Dvul_2414.
  UTP => dUTP. UTP + Formate <=> dUTP + CO2 + H2O (R11635, EC 1.1.98.6). Catalysed by ribonucleoside-triphosphate reductase (formate): Dvul_0421, Dvul_2681.
  CTP => CMP. CTP + H2O <=> CMP + Diphosphate (R00515, EC 3.6.1.9, 3.6.1.-). Catalysed by nucleoside triphosphate diphosphatase: Dvul_1871; nucleoside triphosphate pyrophosphatase: Dvul_2414.
  CTP => dCTP. CTP + Formate <=> dCTP + CO2 + H2O (R11636, EC 1.1.98.6). Catalysed by ribonucleoside-triphosphate reductase (formate): Dvul_0421, Dvul_2681.
  XTP => Xanthosine 5'-phosphate. XTP + H2O <=> Xanthosine 5'-phosphate + Diphosphate (R02720, EC 3.6.1.66). Catalysed by XTP/dITP diphosphohydrolase: Dvul_0232.
  dIDP <=> dITP. ATP + dIDP <=> ADP + dITP (R03530, EC 2.7.4.6). Catalysed by nucleoside-diphosphate kinase: Dvul_0925.
  dITP => 2'-Deoxyinosine 5'-phosphate. dITP + H2O <=> 2'-Deoxyinosine 5'-phosphate + Diphosphate (R03531, EC 3.6.1.66). Catalysed by XTP/dITP diphosphohydrolase: Dvul_0232.
  2'-Deoxyinosine 5'-phosphate => Deoxyinosine. 2'-Deoxyinosine 5'-phosphate + H2O <=> Deoxyinosine + Orthophosphate (R12958, EC 3.1.3.5). Catalysed by 5'/3'-nucleotidase: Dvul_1090.
  Deoxyinosine <=> Hypoxanthine. Deoxyinosine + Orthophosphate <=> Hypoxanthine + 2-Deoxy-D-ribose 1-phosphate (R02748, EC 2.4.2.1). Catalysed by purine-nucleoside phosphorylase: Dvul_1011.
  IDP <=> ITP. ATP + IDP <=> ADP + ITP (R00722, EC 2.7.4.6). Catalysed by nucleoside-diphosphate kinase: Dvul_0925.
  dAMP <=> dADP. ATP + dAMP <=> ADP + dADP (R01547, EC 2.7.4.3). Catalysed by adenylate kinase: Dvul_1235.
  dAMP => Deoxyadenosine. dAMP + H2O <=> Deoxyadenosine + Orthophosphate (R02088, EC 3.1.3.5). Catalysed by 5'/3'-nucleotidase: Dvul_1090.
  Deoxyadenosine <=> Adenine. Deoxyadenosine + Orthophosphate <=> Adenine + 2-Deoxy-D-ribose 1-phosphate (R02557, EC 2.4.2.1). Catalysed by purine-nucleoside phosphorylase: Dvul_1011.

This pathway is Nucleotide metabolism - Nitratidesulfovibrio vulgaris DP4.
KEGG pathway dvl01232
Class: Pathway map

Modules complete in this genome
  Adenine ribonucleotide biosynthesis, IMP => ADP,ATP (M00049)
  Guanine ribonucleotide biosynthesis, IMP => GDP,GTP (M00050)
  Pyrimidine ribonucleotide biosynthesis, UMP => UDP/UTP,CDP/CTP (M00052)
